Path2Models BMID000000140336: Ethylbenzene degradation
Organism: Methanohalobium evestigatum (strain DSM 3721 / OCM 161 / Z-7303)
1 reaction and 1 gene.
The model assigns no subsystems; reactions are grouped by the KEGG pathway of their KEGG reaction, so a group may be only a fragment of its pathway. Arrows are two-way because the pipeline did not curate directions.

- H(+) + NADH(2-) + ethylbenzene + dioxygen <=> cis-1,2-dihydro-3-ethylcatechol + NAD(+) in the intracellular. R05440 (EC 1.14.12.-), encoded by METEV_RS11010. KEGG R05440.